Pathway: Acarbose and validamycin biosynthesis - Salmonella enterica subsp. enterica serovar Bareilly
KEGG pathway seeb00525
Organism: Salmonella enterica subsp. enterica serovar Bareilly (Prokaryotes > Bacteria > Enterobacteria > Salmonella)
Projected from a reference pathway through KEGG orthologs, so not all of it need apply to this organism.
Class: Metabolism > Biosynthesis of other secondary metabolites

## Reactions
D-Glucose 1-phosphate => dTDP-glucose. dTTP + D-Glucose 1-phosphate <=> Diphosphate + dTDP-glucose (R02328, EC 2.7.7.24). Catalysed by glucose-1-phosphate thymidylyltransferase: SEEB0189_022720.
dTDP-glucose => dTDP-4-oxo-6-deoxy-D-glucose. dTDP-glucose <=> dTDP-4-oxo-6-deoxy-D-glucose + H2O (R06513, EC 4.2.1.46). Catalysed by dTDP-glucose 4,6-dehydratase: SEEB0189_022725.
